One subsystem of bin_196 (David-Lee86/min-com-choc), a genome-scale metabolic model of an organism or community that the file does not name: 5 reactions and 3 genes.

1. NAD+ phosphohydrolase
   NAD+ + H2O => AMP + β-nicotinamide D-ribonucleotide + 2 H+  (cytosol)

2. Nicotinamide-D-ribonucleotide amidohydrolase
   β-nicotinamide D-ribonucleotide + H2O => ammonium + β-nicotinate D-ribonucleotide  (cytosol)
   Genes: (bin_196_contig63_4221_4379_-) or (bin_196_contig63_4412_4636_-)

3. ATP:nicotinamide-nucleotide adenylyltransferase
   β-nicotinate D-ribonucleotide + ATP + H+ => nicotinate adenine dinucleotide + diphosphate  (cytosol)
   Genes: bin_196_contig9_7683_7973_-

4. Deamido-NAD+:L-glutamine amido-ligase (AMP-forming)
   ATP + nicotinate adenine dinucleotide + L-glutamine + H2O => H+ + L-glutamate + AMP + diphosphate + NAD+  (cytosol)

5. Deamino-NAD+:ammonia ligase (AMP-forming)
   ammonium + ATP + nicotinate adenine dinucleotide => H+ + AMP + diphosphate + NAD+  (cytosol)

Subsystem: NAD salvage pathway II (PNC IV cycle)